AGORA2 Acinetobacter pittii ANC 4050: Lipopolysaccharide biosynthesis
Organism: Acinetobacter pittii ANC 4050
30 reactions and 18 genes.

1. 3-deoxy-D-manno-octulosonic-acid 8-phosphate synthease, reversible (KDOPSr), EC 2.5.1.55
   D-Arabinose 5-phosphate + H2O + Phosphoenolpyruvate <-> 3-Deoxy-D-manno-octulosonate 8-phosphate + phosphate  (cytosol)
   Genes: F931_RS07610

2. 3-deoxy-manno-octulosonate-8-phosphatase (KDOPP), EC 3.1.3.45
   H2O + 3-Deoxy-D-manno-octulosonate 8-phosphate -> 3-Deoxy-D-manno-2-octulosonate + phosphate  (cytosol)
   Genes: F931_RS11550

3. 3-deoxy-manno-octulosonate cytidylyltransferase (KDOCT2), EC 2.7.7.38
   CTP + 3-Deoxy-D-manno-2-octulosonate -> CMP-3-deoxy-D-manno-octulosonate + Diphosphate  (cytosol)
   Genes: (F931_RS09715 or WP_016141201.1) or F931_RS07215

4. 3-deoxy-D-manno-octulosonic acid transferase (CDOSKT), EC 2.4.99.13
   CMP-3-deoxy-D-manno-octulosonate + KDO-lipid IV(A) <-> CMP + H+ + KDO(2)-lipid IV(A)  (cytosol)

5. Endotoxin Synthesis (lauroyl transferase) (EDTXS1), EC 2.3.1.-
   Dodecanoyl-ACP (n-C12:0ACP) + KDO(2)-lipid IV(A) -> acyl carrier protein + KDO(2)-lipid IV(A) with laurate  (cytosol)
   Genes: F931_RS16035 or F931_RS12050 or F931_RS04445

6. Endotoxin Synthesis (myristoyl transferase) (EDTXS2), EC 2.3.1.-
   KDO(2)-lipid IV(A) with laurate + Myristoyl-ACP (n-C14:0ACP) -> acyl carrier protein + KDO(2)-lipid (A)  (cytosol)

7. heptosyltransferase I (LPS core synthesis) (HEPT1), EC 2.4.1.-
   ADP-L-glycero-D-manno-heptose + KDO(2)-lipid (A) -> ADP + H+ + heptosyl-kdo2-lipidA  (cytosol)

8. heptosyltransferase II (LPS core synthesis) (HEPT2), EC 2.4.1.-
   ADP-L-glycero-D-manno-heptose + heptosyl-kdo2-lipidA -> ADP + H+ + heptosyl-heptosyl-kdo2-lipidA  (cytosol)

9. LPS heptose kinase I (LPS core synthesis) (HEPK1), EC 2.7.1.166
   ATP + heptosyl-heptosyl-kdo2-lipidA -> ADP + H+ + phospho-heptosyl-heptosyl-kdo2-lipidA  (cytosol)

10. heptosyltransferase III (LPS core synthesis) (HEPT3), EC 2.4.1.-
   ADP-L-glycero-D-manno-heptose + phospho-heptosyl-heptosyl-kdo2-lipidA -> ADP + H+ + heptosyl-phospho-heptosyl-heptosyl-kdo2-lipidA  (cytosol)

11. LPS heptose kinase II (LPS core synthesis) (HEPK2), EC 2.7.1.167
   ATP + heptosyl-phospho-heptosyl-heptosyl-kdo2-lipidA -> ADP + H+ + phospho-heptosyl-phospho-heptosyl-heptosyl-kdo2-lipidA  (cytosol)

12. 3-deoxy-D-manno-octulosonic acid transferase III (LPS core biosynthesis) (MOAT3C), EC 2.4.99.12
   CMP-3-deoxy-D-manno-octulosonate + phospho-heptosyl-phospho-heptosyl-heptosyl-kdo2-lipidA -> CMP + H+ + kdo-phospho-heptosyl-phospho-heptosyl-heptosyl-kdo2-lipidA  (cytosol)

13. rhamnosyltransferase I (LPS core biosynthesis) (RHAT1), EC 2.4.1.-
   dTDP-L-rhamnose + kdo-phospho-heptosyl-phospho-heptosyl-heptosyl-kdo2-lipidA -> dTDP + H+ + inner core oligosaccharide lipid A (E coli)  (cytosol)

14. glucosyltransferase I (LPS core synthesis) (GLCTR1), EC 2.4.1.-
   inner core oligosaccharide lipid A (E coli) + UDPglucose -> glucosyl-inner core oligosaccharide lipid A + H+ + UDP  (cytosol)

15. galactosyltransferase I (LPS core synthesis) (GALT1), EC 2.4.1.-
   glucosyl-inner core oligosaccharide lipid A + UDPglucose -> galactosyl-glucosyl-inner core oligosaccharide lipid A + H+ + UDP  (cytosol)

16. glucosyltransferase II (LPS core synthesis) (GLCTR2), EC 2.4.1.-
   galactosyl-glucosyl-inner core oligosaccharide lipid A + UDPglucose -> glucosyl-galactosyl-glucosyl-inner core oligosaccharide lipid A + H+ + UDP  (cytosol)

17. glucosyltransferase III (LPS core synthesis) (GLCTR3), EC 2.4.1.-
   glucosyl-galactosyl-glucosyl-inner core oligosaccharide lipid A + UDPglucose -> glucosyl-glucosyl-galactosyl-glucosyl-inner core oligosaccharide lipid A + H+ + UDP  (cytosol)

18. heptosyltransferase IV (LPS core synthesis) (HEPT4), EC 2.4.1.56
   ADP-L-glycero-D-manno-heptose + glucosyl-glucosyl-galactosyl-glucosyl-inner core oligosaccharide lipid A -> ADP + core oligosaccharide lipid A + H+  (cytosol)

19. 3-deoxy-D-manno-octulosonic acid transferase (MOAT), EC 2.4.99.12
   CMP-3-deoxy-D-manno-octulosonate + 2,3,23-Tetrakis(beta-hydroxymyristoyl)-D-glucosaminyl-1,6-beta-D-glucosamine 1,4-bisphosphate -> CMP + H+ + KDO-lipid IV(A)  (cytosol)

20. sedoheptulose 7-phosphate isomerase (reversible) (S7PIr), EC 5.3.1.-
   Sedoheptulose 7-phosphate <-> D-Glycero-D-manno-heptose 7-phosphate  (cytosol)

21. D-glycero-D-manno-heptose 7-phosphate kinase (GMHEPK), EC 2.7.1.167, 2.7.7.70
   ATP + D-Glycero-D-manno-heptose 7-phosphate -> ADP + D-Glycero-D-manno-heptose 1,7-bisphosphate + H+  (cytosol)

22. D-glycero-D-manno-heptose 1,7-bisphosphate phosphatase (GMHEPPA), EC 3.1.3.82, 3.1.3.83
   D-Glycero-D-manno-heptose 1,7-bisphosphate + H2O -> D-Glycero-D-manno-heptose 1-phosphate + phosphate  (cytosol)
   Genes: WP_016142054.1

23. D-glycero-D-manno-hepose 1-phosphate adenyltransferase (GMHEPAT), EC 2.7.1.167, 2.7.7.70
   ATP + D-Glycero-D-manno-heptose 1-phosphate + H+ -> ADP-D-glycero-D-manno-heptose + Diphosphate  (cytosol)

24. ADP-D-glycero-D-manno-heptose epimerase (AGMHE), EC 5.1.3.20
   ADP-D-glycero-D-manno-heptose -> ADP-L-glycero-D-manno-heptose  (cytosol)

25. dTDP-4-dehydrorhamnose reductase, reversible (TDPDRRr), EC 1.1.1.133
   dTDP-4-dehydro-6-deoxy-L-mannose(2-) + H+ + NADPH <-> dTDP-L-rhamnose + NADP+  (cytosol)

26. UDP-3-O-acetylglucosamine deacetylase (UHGADA), EC 3.5.1.108
   H2O + UDP-3-O-(3-hydroxytetradecanoyl)-N-acetylglucosamine -> Acetate + UDP-3-O-(3-hydroxytetradecanoyl)-D-glucosamine  (cytosol)
   Genes: F931_RS18880 or WP_016142755.1

27. UDP-3-O-(3-hydroxymyristoyl)glucosamine acyltransferase (U23GAAT), EC 2.3.1.191
   (R)-3-Hydroxytetradecanoyl-[acyl-carrier protein] + UDP-3-O-(3-hydroxytetradecanoyl)-D-glucosamine -> acyl carrier protein + H+ + UDP-2,3-bis(3-hydroxytetradecanoyl)glucosamine  (cytosol)
   Genes: F931_RS07240

28. Lipid A disaccaride synthase (LPADSS), EC 2.4.1.182
   2,3-Bis(3-hydroxytetradecanoyl)-beta-D-glucosaminyl 1-phosphate + UDP-2,3-bis(3-hydroxytetradecanoyl)glucosamine -> H+ + Lipid A Disaccharide + UDP  (cytosol)
   Genes: F931_RS09320 or WP_016141131.1

29. Tetraacyldisaccharide 4kinase (TDSK), EC 2.7.1.130
   ATP + Lipid A Disaccharide -> ADP + H+ + 2,3,23-Tetrakis(beta-hydroxymyristoyl)-D-glucosaminyl-1,6-beta-D-glucosamine 1,4-bisphosphate  (cytosol)
   Genes: F931_RS09720 or WP_016141202.1

30. UDP-sugar hydrolase (USHD), EC 3.6.1.45
   H2O + UDP-2,3-bis(3-hydroxytetradecanoyl)glucosamine -> 2 H+ + 2,3-Bis(3-hydroxytetradecanoyl)-beta-D-glucosaminyl 1-phosphate + UMP  (cytosol)
   Genes: WP_016140613.1 or F931_RS06580